KBase model GCF_000300295.3: genome-scale metabolic model of Piscirickettsia salmonis LF-89 = ATCC VR-1361

The model has 952 reactions, 918 metabolites and 547 genes. Metabolites by compartment: cytosol 848, extracellular space 70.
The model file names no subsystems; reactions are grouped by the subsystem or pathway that their identifiers have in BiGG, VMH, KEGG or MetaCyc, so a group may be only a fragment of its pathway.

Subsystems (reactions, genes):
- Reactions with no subsystem: 196, 150
- Exchange and demand reactions: 72, 0
- Transport: 53, 56
- Glycerophospholipid metabolism: 49, 11
- Pyrimidine metabolism: 47, 27
- Purine metabolism: 43, 27
- Fatty acid biosynthesis: 29, 11
- Porphyrin and chlorophyll metabolism: 22, 11
- Glycine, serine and threonine metabolism: 21, 23
- Cysteine and methionine metabolism: 19, 12
- Phenylalanine, tyrosine and tryptophan biosynthesis: 18, 17
- Lipopolysaccharide biosynthesis: 18, 11
- Fatty acid elongation: 17, 6
- Arginine and proline metabolism: 17, 12
- Glycolysis / Gluconeogenesis: 14, 12
- Ubiquinone and other terpenoid-quinone biosynthesis: 14, 9
- Folate biosynthesis: 13, 10
- Amino sugar and nucleotide sugar metabolism: 13, 14
- Citrate cycle (TCA cycle): 11, 9
- Nicotinate and nicotinamide metabolism: 11, 8
- Vitamin B6 metabolism: 11, 8
- Transport, Inner Membrane: 11, 8
- Alanine, aspartate and glutamate metabolism: 10, 10
- Valine, leucine and isoleucine degradation: 10, 7
- Lipopolysaccharide Biosynthesis / Recycling: 10, 0
- Pantothenate and CoA biosynthesis: 9, 4
- Terpenoid backbone biosynthesis: 9, 6
- Riboflavin metabolism: 9, 6
- Histidine metabolism: 8, 6
- Pentose phosphate pathway: 8, 7
- Peptidoglycan biosynthesis: 7, 4
- Lysine biosynthesis: 7, 4
- Pyruvate metabolism: 7, 7
- Streptomycin biosynthesis: 6, 5
- Thiamine metabolism: 6, 3
- Inorganic Ion Transport and Metabolism: 5, 19
- Propanoate metabolism: 5, 2
- Galactose metabolism: 5, 6
- Glyoxylate and dicarboxylate metabolism: 5, 5
- Glutathione metabolism: 4, 9
- Phenylalanine metabolism: 4, 5
- One carbon pool by folate: 4, 2
- Oxidative Phosphorylation: 3, 16
- Transport, extracellular: 3, 4
- Fatty Acid Degradation: 3, 6
- D-Alanine metabolism: 3, 3
- beta-Alanine metabolism: 3, 4
- Lysine degradation: 3, 2
- Nitrogen metabolism: 3, 2
- Fructose and mannose metabolism: 3, 4
- Biotin metabolism: 3, 3
- Synthesis and degradation of ketone bodies: 3, 3
- Cofactor and Prosthetic Group Biosynthesis: 3, 4
- Methane metabolism: 2, 2
- Lipid A-core biosynthesis (E. coli K-12): 2, 2
- Transport, Vacuolar: 2, 1
- Inositol phosphate metabolism: 2, 1
- Carbon fixation in photosynthetic organisms: 2, 2
- superpathway of chorismate metabolism: 2, 1
- Citric Acid Cycle: 2, 4
- D-Glutamine and D-glutamate metabolism: 2, 2
- long-chain fatty acid activation: 2, 2
- Valine, leucine, and isoleucine metabolism: 2, 1
- Biosynthesis of siderophore group nonribosomal peptides: 1, 2
- Alternate Carbon Metabolism: 1, 1
- superpathway of (Kdo)2-lipid A biosynthesis: 1, 1
- (aminomethyl)phosphonate degradation: 1, 1
- spermine and spermidine degradation I: 1, 1
- Purine and Pyrimidine Biosynthesis: 1, 1
- Cyanoamino acid metabolism: 1, 1
- glycerol degradation I: 1, 1
- Teichoic acid biosynthesis: 1, 1
- superpathway of phospholipid biosynthesis I (bacteria): 1, 2
- Peptidoglycan Metabolism: 1, 1
- Pentose and glucuronate interconversions: 1, 2
- Transport, periplasmatic: 1, 1
- Lipoic acid metabolism: 1, 2
- superoxide radicals degradation: 1, 2
- Oxidoreduction of electron transfer metabolites: 1, 12
- rubber biosynthesis: 1, 1
- Starch and sucrose metabolism: 1, 1
- ATP biosynthesis: 1, 5
- Butanoate metabolism: 1, 2
- ophiobolin F biosynthesis: 1, 1
- aerobic respiration I (cytochrome c): 1, 4
- Quinone Biosynthesis: 1, 1
- Glycerolipid metabolism: 1, 1
- Carbon fixation pathways in prokaryotes: 1, 4
- superpathway of cytosolic glycolysis (plants), pyruvate dehydrogenase and TCA cycle: 1, 2
- Channel-type facilitator: 1, 2
- Nucleotide Metabolism: 1, 1
- Aminobenzoate degradation: 1, 1
- superpathway of histidine, purine, and pyrimidine biosynthesis: 1, 1
- sedoheptulose bisphosphate bypass: 1, 1
- superpathway of purine nucleotides de novo biosynthesis II: 1, 1
- Benzoate degradation: 1, 1
- Fatty acid activation: 1, 2
- Threonine and Lysine Metabolism: 1, 0
- Fatty acid synthesis: 1, 0
- Lipids: 1, 0
- L-valine degradation I: 1, 0
- Toluene degradation: 1, 0
- L-lysine biosynthesis I: 1, 0
- L-isoleucine degradation I: 1, 0
- Valine, leucine and isoleucine biosynthesis: 1, 0

Biomass reaction GramNegativeBiomass auto biomass: 35.5403 H2O + 40.1102 ATP + 0.00309647 NAD + 0.00309647 NADP + 0.00309647 CoA + 0.00309647 FAD + 0.00309647 Pyridoxal phosphate + 0.00309647 S-Adenosyl-L-methionine + 0.219088 L-Glutamate + 0.00309647 Heme + 0.00309647 Mn2+ + 0.50987 Glycine + 0.00309647 Zn2+ + 0.427934 L-Alanine + 0.135407 GTP + 0.285438 L-Lysine + 0.200831 L-Aspartate + 0.00309647 GSH + 0.00309647 Sulfate + 0.246697 L-Arginine + 0.0841036 CTP + 0.219088 L-Glutamine + 0.179456 L-Serine + 0.00309647 TPP + 0.00309647 Cu2+ + 0.127801 L-Methionine + 0.0908319 UTP + 0.00309647 Ca2+ + 0.0472019 L-Tryptophan + 0.154519 L-Phenylalanine + 0.120677 L-Tyrosine + 0.0761465 L-Cysteine + 0.00309647 Tetrahydrofolate + 0.00309647 Cl- + 0.375389 L-Leucine + 0.019323 dATP + 0.00309647 Putrescine + 0.0792636 L-Histidine + 0.184355 L-Proline + 0.200831 L-Asparagine + 0.00309647 Co2+ + 0.352233 L-Valine + 0.211073 L-Threonine + 0.00309647 Calomide + 0.00309647 10-Formyltetrahydrofolate + 0.00309647 K+ + 0.00309647 Riboflavin + 0.0127218 dGTP + 0.00309647 Mg + 0.00309647 Spermidine + 0.241799 L-Isoleucine + 0.00309647 5-Methyltetrahydrofolate + 0.0127218 dCTP + 0.019323 TTP + 0.00309647 Siroheme + 0.0250106 Bactoprenyl diphosphate + 0.00309647 Fe2+ + 0.00309647 fe3 + 0.00309647 ACP + 0.00309647 2-Demethylmenaquinone 8 + 0.0250106 core oligosaccharide lipid A + 0.00309647 Menaquinone 8 + 0.010648 phosphatidylethanolamine dioctadecanoyl + 0.010648 Phosphatidylglycerol dioctadecanoyl + 0.00309647 Ubiquinone-8 + 0.0250106 Peptidoglycan polymer (n subunits) + 0.010648 Diisoheptadecanoylphosphatidylethanolamine + 0.010648 Dianteisoheptadecanoylphosphatidylethanolamine + 0.010648 Diisoheptadecanoylphosphatidylglycerol + 0.010648 Dianteisoheptadecanoylphosphatidylglycerol + 0.010648 Stearoylcardiolipin (B. subtilis) + 0.010648 Isoheptadecanoylcardiolipin (B. subtilis) + 0.010648 Anteisoheptadecanoylcardiolipin (B. subtilis) + Protein biosynthesis + DNA replication + RNA transcription => 40 ADP + 39.9969 Phosphate + 0.484608 PPi + 40 H+ + 0.00309647 Dimethylbenzimidazole + 0.00309647 Cobinamide + Biomass + 0.00309647 apo-ACP + 0.0250106 Peptidoglycan polymer (n-1 subunits)